Pathway: Metabolic pathways - Desulfoluna limicola (part 5 of 7)
KEGG pathway dek01100
Organism: Desulfoluna limicola (Prokaryotes > Bacteria > Thermodesulfobacteriota > Desulfoluna)
The steps and any description are KEGG's general ones. This genome's genes are matched to them by orthology.

## Further reactions
5'-Methylthioadenosine <=> 5-Methylthio-D-ribose. 5'-Methylthioadenosine + H2O <=> Adenine + 5-Methylthio-D-ribose (R01401, EC 3.2.2.9). Catalysed by adenosylhomocysteine nucleosidase: mtnN (DSLASN_43570).
5'-Methylthioadenosine <=> S-Methyl-5-thio-D-ribose 1-phosphate. 5'-Methylthioadenosine + Orthophosphate <=> Adenine + S-Methyl-5-thio-D-ribose 1-phosphate (R01402, EC 2.4.2.28). Catalysed by 5'-methylthioadenosine phosphorylase: DSLASN_39230; purine-nucleoside/S-methyl-5'-thioadenosine phosphorylase / adenosine deaminase: DSLASN_49730.
S-Methyl-5-thio-D-ribose 1-phosphate <=> S-Methyl-5-thio-D-ribulose 1-phosphate (R04420, EC 5.3.1.23). Catalysed by methylthioribose-1-phosphate isomerase: mtnA (DSLASN_39240).
2-Hydroxy-3-keto-5-methylthiopentenyl-1-phosphate <=> 1,2-Dihydroxy-5-(methylthio)pent-1-en-3-one. 2-Hydroxy-3-keto-5-methylthiopentenyl-1-phosphate + H2O <=> 1,2-Dihydroxy-5-(methylthio)pent-1-en-3-one + Orthophosphate (R07394, EC 3.1.3.87). Catalysed by 2-hydroxy-3-keto-5-methylthiopentenyl-1-phosphate phosphatase: mtnX (DSLASN_07250).
(R)-Mevalonate <=> (R)-5-Phosphomevalonate. ATP + (R)-Mevalonate <=> ADP + (R)-5-Phosphomevalonate (R02245, EC 2.7.1.36). Catalysed by mevalonate kinase: DSLASN_14690.
(R)-5-Phosphomevalonate <=> trans-Anhydromevalonate 5-phosphate. (R)-5-Phosphomevalonate <=> trans-Anhydromevalonate 5-phosphate + H2O (R12894, EC 4.2.1.182). Catalysed by phosphomecalonate degydratase small subunit: DSLASN_10080.
trans-Anhydromevalonate 5-phosphate <=> Isopentenyl phosphate. trans-Anhydromevalonate 5-phosphate <=> Isopentenyl phosphate + CO2 (R12895, EC 4.1.1.126). Catalysed by flavin prenyltransferase: ubiX (DSLASN_35230).
1,4-Dihydroxy-2-naphthoyl-CoA <=> 1,4-Dihydroxy-2-naphthoate. 1,4-Dihydroxy-2-naphthoyl-CoA + H2O <=> 1,4-Dihydroxy-2-naphthoate + CoA (R07262, EC 3.1.2.28). Catalysed by 1,4-dihydroxy-2-naphthoyl-CoA hydrolase: DSLASN_06560.
L-Lysine <=> D-Lysine (R00460, EC 5.1.1.10). Catalysed by amino-acid racemase: ygeA (DSLASN_07380).
alpha-D-Glucose 6-phosphate <=> beta-D-Glucose 6-phosphate (R02739, EC 5.3.1.9). Catalysed by glucose-6-phosphate isomerase: pgi.
2-Phosphoglycolate <=> Glycolate. 2-Phosphoglycolate + H2O <=> Glycolate + Orthophosphate (R01334, EC 3.1.3.18). Catalysed by phosphoglycolate phosphatase: DSLASN_15290, gph (DSLASN_48650).
Glycolate + Oxygen <=> Glyoxylate + Hydrogen peroxide (R00475, EC 1.1.3.15). Catalysed by glycolate dehydrogenase FAD-linked subunit: glcD-1 (DSLASN_00030), DSLASN_13900, glcD (DSLASN_37210); glycolate dehydrogenase iron-sulfur subunit: DSLASN_00180, DSLASN_37200.
Uridine <=> alpha-D-Ribose 1-phosphate. Uridine + Orthophosphate <=> Uracil + alpha-D-Ribose 1-phosphate (R01876, EC 2.4.2.2). Catalysed by purine/pyrimidine-nucleoside phosphorylase: DSLASN_06260.
D-Ribulose 1-phosphate <=> Glycerone phosphate. D-Ribulose 1-phosphate <=> Glycerone phosphate + Glycolaldehyde (R12696, EC 4.1.2.17). Catalysed by L-fuculose-phosphate aldolase: DSLASN_22030.
1,4-Dihydroxy-2-naphthoate + all-trans-Polyprenyl diphosphate <=> Demethylmenaquinol. all-trans-Polyprenyl diphosphate + 1,4-Dihydroxy-2-naphthoate <=> Demethylmenaquinol + Diphosphate + CO2 (R10757, EC 2.5.1.74). Catalysed by 1,4-dihydroxy-2-naphthoate polyprenyltransferase: menA (DSLASN_47360).
Demethylmenaquinol <=> Menaquinol. Demethylmenaquinol + S-Adenosyl-L-methionine <=> Menaquinol + S-Adenosyl-L-homocysteine (R09736, EC 2.1.1.163). Catalysed by demethylmenaquinone methyltransferase / 2-methoxy-6-polyprenyl-1,4-benzoquinol methylase: ubiE (DSLASN_40820).
4-Hydroxybenzoate + all-trans-Polyprenyl diphosphate <=> 4-Hydroxy-3-polyprenylbenzoate. all-trans-Polyprenyl diphosphate + 4-Hydroxybenzoate <=> 4-Hydroxy-3-polyprenylbenzoate + Diphosphate (R05000, EC 2.5.1.39). Catalysed by 4-hydroxybenzoate polyprenyltransferase: DSLASN_35220.
4-Hydroxy-3-polyprenylbenzoate <=> 2-Polyprenylphenol. 2-Polyprenylphenol + CO2 <=> 4-Hydroxy-3-polyprenylbenzoate (R04985, EC 4.1.1.98). Catalysed by 4-hydroxy-3-polyprenylbenzoate decarboxylase: DSLASN_35250; flavin prenyltransferase: ubiX.
2-Methoxy-6-all-trans-polyprenyl-1,4-benzoquinol <=> 5-Methoxy-2-methyl-3-(all-trans-polyprenyl)benzene-1,4-diol. S-Adenosyl-L-methionine + 2-Methoxy-6-all-trans-polyprenyl-1,4-benzoquinol <=> S-Adenosyl-L-homocysteine + 5-Methoxy-2-methyl-3-(all-trans-polyprenyl)benzene-1,4-diol (R09737, EC 2.1.1.201). Catalysed by demethylmenaquinone methyltransferase / 2-methoxy-6-polyprenyl-1,4-benzoquinol methylase: ubiE.
UDP-glucose <=> UDP-glucuronate. UDP-glucose + H2O + 2 NAD+ <=> UDP-glucuronate + 2 NADH + 2 H+ (R00286, EC 1.1.1.22). Catalysed by UDPglucose 6-dehydrogenase: ugd (DSLASN_14770).
D-Xylulose <=> D-Xylulose 5-phosphate. ATP + D-Xylulose <=> ADP + D-Xylulose 5-phosphate (R01639, EC 2.7.1.17). Catalysed by xylulokinase: DSLASN_22050.
N-Succinyl-2-L-amino-6-oxoheptanedioate <=> N-Succinyl-LL-2,6-diaminoheptanedioate. N-Succinyl-LL-2,6-diaminoheptanedioate + 2-Oxoglutarate <=> N-Succinyl-2-L-amino-6-oxoheptanedioate + L-Glutamate (R04475, EC 2.6.1.17). Catalysed by acetylornithine/N-succinyldiaminopimelate aminotransferase: argD.
Phenylacetic acid <=> Phenylacetyl-CoA. ATP + Phenylacetic acid + CoA <=> AMP + Diphosphate + Phenylacetyl-CoA (R02539, EC 6.2.1.30). Catalysed by phenylacetate-CoA ligase: paaK-2 (DSLASN_15750).
2-(1,2-Epoxy-1,2-dihydrophenyl)acetyl-CoA <=> 2-Oxepin-2(3H)-ylideneacetyl-CoA (R09837, EC 5.3.3.18). Catalysed by 2-(1,2-epoxy-1,2-dihydrophenyl)acetyl-CoA isomerase: DSLASN_10580.
3-Oxo-5,6-dehydrosuberyl-CoA <=> 5-Carboxy-2-pentenoyl-CoA. 3-Oxo-5,6-dehydrosuberyl-CoA + CoA <=> 5-Carboxy-2-pentenoyl-CoA + Acetyl-CoA (R09839, EC 2.3.1.223). Catalysed by 2-(1,2-epoxy-1,2-dihydrophenyl)acetyl-CoA isomerase: DSLASN_10580.
5-Carboxy-2-pentenoyl-CoA <=> (3S)-3-Hydroxyadipyl-CoA. 5-Carboxy-2-pentenoyl-CoA + H2O <=> (3S)-3-Hydroxyadipyl-CoA (R06942, EC 4.2.1.17). Catalysed by 3-hydroxyacyl-CoA dehydrogenase / enoyl-CoA hydratase / 3-hydroxybutyryl-CoA epimerase: fadJ_1, fadJ_2.
(3S)-3-Hydroxyadipyl-CoA <=> 3-Oxoadipyl-CoA. (3S)-3-Hydroxyadipyl-CoA + NAD+ <=> 3-Oxoadipyl-CoA + NADH + H+ (R06941, EC 1.1.1.157, 1.1.1.35). Catalysed by 3-hydroxybutyryl-CoA dehydrogenase: hbd_1 (DSLASN_10130), hbd_2 (DSLASN_24480), DSLASN_34340; 3-hydroxyacyl-CoA dehydrogenase / enoyl-CoA hydratase / 3-hydroxybutyryl-CoA epimerase: fadJ_1, fadJ_2.
3-Oxoadipyl-CoA <=> Succinyl-CoA. Succinyl-CoA + Acetyl-CoA <=> CoA + 3-Oxoadipyl-CoA (R00829, EC 2.3.1.16). Catalysed by acetyl-CoA acyltransferase: hadHB_1, hadHB_2, DSLASN_18610, DSLASN_34500.
L-Leucine <=> 4-Methyl-2-oxopentanoate. L-Leucine + 2-Oxoglutarate <=> 4-Methyl-2-oxopentanoate + L-Glutamate (R01090, EC 2.6.1.42). Catalysed by branched-chain amino acid aminotransferase: ilvE, ilvK, DSLASN_16230.
4-Methyl-2-oxopentanoate + Thiamin diphosphate <=> 3-Methyl-1-hydroxybutyl-ThPP + CO2 (R07601, EC 1.2.4.4). Catalysed by 2-oxoisovalerate dehydrogenase E1 component: bkdA (DSLASN_21640).
3-Methyl-1-hydroxybutyl-ThPP + Enzyme N6-(lipoyl)lysine <=> [Dihydrolipoyllysine-residue (2-methylpropanoyl)transferase] S-(3-methylbutanoyl)dihydrolipoyllysine + Thiamin diphosphate (R07602, EC 1.2.4.4). Catalysed by 2-oxoisovalerate dehydrogenase E1 component: bkdA.
3-Methylbutanoyl-CoA <=> 3-Methylcrotonyl-CoA. 3-Methylbutanoyl-CoA + FAD <=> 3-Methylcrotonyl-CoA + FADH2 (R04095, EC 1.3.8.7). Catalysed by acyl-CoA dehydrogenase: DSLASN_03200, DSLASN_18320, acd, DSLASN_45560, DSLASN_48200.
3-Methylcrotonyl-CoA <=> 3-Methylglutaconyl-CoA. ATP + 3-Methylcrotonyl-CoA + HCO3- <=> ADP + Orthophosphate + 3-Methylglutaconyl-CoA (R04138, EC 6.4.1.4). Catalysed by 3-methylcrotonyl-CoA carboxylase beta subunit: mccB (DSLASN_36700).
Oxaloacetate <=> L-Aspartate. L-Aspartate + 2-Oxoglutarate <=> Oxaloacetate + L-Glutamate (R00355, EC 2.6.1.1). Catalysed by aspartate aminotransferase: aspB_1; aspartate aminotransferase: DSLASN_36350.
CO2 <=> Formylmethanofuran. Formylmethanofuran + 2 Oxidized ferredoxin + H2O <=> Methanofuran + 2 Reduced ferredoxin + CO2 + 2 H+ (R03015, EC 1.2.7.12). Catalysed by formylmethanofuran dehydrogenase subunit E: DSLASN_03980, DSLASN_18590.
Coenzyme M 7-mercaptoheptanoylthreonine-phosphate heterodisulfide <=> Coenzyme B + Coenzyme M. Coenzyme B + Coenzyme M + 2 Oxidized ferredoxin <=> Coenzyme M 7-mercaptoheptanoylthreonine-phosphate heterodisulfide + 2 Reduced ferredoxin + 2 H+ (R11931, EC 1.8.7.3). Catalysed by heterodisulfide reductase subunit A2: DSLASN_10510, DSLASN_12980, DSLASN_24120, DSLASN_48560; heterodisulfide reductase subunit B2: DSLASN_10520, DSLASN_24460, hdrB (DSLASN_32850), DSLASN_44320; heterodisulfide reductase subunit C2: DSLASN_10530, DSLASN_24470, DSLASN_32840, DSLASN_44310.
Coenzyme M 7-mercaptoheptanoylthreonine-phosphate heterodisulfide <=> Coenzyme B + Coenzyme M. Coenzyme B + Coenzyme M + 2 Coenzyme F420 + 2 Reduced ferredoxin + 2 H+ <=> Coenzyme M 7-mercaptoheptanoylthreonine-phosphate heterodisulfide + 2 Reduced coenzyme F420 + 2 Oxidized ferredoxin (R11928, EC 1.8.98.4). Catalysed by heterodisulfide reductase subunit A2: DSLASN_10510, DSLASN_12980, DSLASN_24120, DSLASN_48560; heterodisulfide reductase subunit B2: DSLASN_10520, DSLASN_24460, hdrB, DSLASN_44320; heterodisulfide reductase subunit C2: DSLASN_10530, DSLASN_24470, DSLASN_32840, DSLASN_44310.
Coenzyme M 7-mercaptoheptanoylthreonine-phosphate heterodisulfide <=> Coenzyme B + Coenzyme M. Coenzyme B + Coenzyme M + 2 Reduced ferredoxin + 2 H+ <=> Coenzyme M 7-mercaptoheptanoylthreonine-phosphate heterodisulfide + 2 Oxidized ferredoxin + 2 Hydrogen (R11943, EC 1.8.98.5). Catalysed by heterodisulfide reductase subunit A2: DSLASN_10510, DSLASN_12980, DSLASN_24120, DSLASN_48560; heterodisulfide reductase subunit B2: DSLASN_10520, DSLASN_24460, hdrB, DSLASN_44320; heterodisulfide reductase subunit C2: DSLASN_10530, DSLASN_24470, DSLASN_32840, DSLASN_44310; F420-non-reducing hydrogenase large subunit: DSLASN_24080; F420-non-reducing hydrogenase iron-sulfur subunit: DSLASN_10500, mvhD (DSLASN_12970); F420-non-reducing hydrogenase small subunit: DSLASN_24090.
Coenzyme M 7-mercaptoheptanoylthreonine-phosphate heterodisulfide <=> Coenzyme B + Coenzyme M. Coenzyme B + Coenzyme M + 2 Reduced ferredoxin + 2 CO2 + 2 H+ <=> Coenzyme M 7-mercaptoheptanoylthreonine-phosphate heterodisulfide + 2 Oxidized ferredoxin + 2 Formate (R11944, EC 1.8.98.6). Catalysed by heterodisulfide reductase subunit A2: DSLASN_10510, DSLASN_12980, DSLASN_24120, DSLASN_48560; heterodisulfide reductase subunit B2: DSLASN_10520, DSLASN_24460, hdrB, DSLASN_44320; heterodisulfide reductase subunit C2: DSLASN_10530, DSLASN_24470, DSLASN_32840, DSLASN_44310; F420-non-reducing hydrogenase iron-sulfur subunit: DSLASN_10500, mvhD.
N-Acetyl-L-citrulline <=> L-Citrulline. N-Acetyl-L-citrulline + H2O <=> Acetate + L-Citrulline (R09107, EC 3.5.1.16). Catalysed by acetylornithine deacetylase: DSLASN_19520.
Anthraniloyl-CoA <=> 2-Methylquinolin-4-ol. Anthraniloyl-CoA + 2 Malonyl-CoA <=> 2-Methylquinolin-4-ol + 3 CO2 + 3 CoA (R12049, EC 2.3.1.-). Catalysed by acyl carrier protein: DSLASN_29470, acpP (DSLASN_36500).
Indoleglycerol phosphate <=> Indole. Indoleglycerol phosphate <=> Indole + D-Glyceraldehyde 3-phosphate (R02340, EC 4.2.1.20). Catalysed by tryptophan synthase alpha chain: trpA; tryptophan synthase beta chain: trpB, trpB2.
Nitrogen <=> Ammonia. 16 ATP + Nitrogen + 8 Reduced ferredoxin + 8 H+ + 16 H2O <=> 16 Orthophosphate + 16 ADP + 8 Oxidized ferredoxin + 2 Ammonia + Hydrogen (R05185, EC 1.18.6.1). Catalysed by nitrogenase molybdenum-iron protein alpha chain: nifD (DSLASN_16060); nitrogenase iron protein NifH: nifH (DSLASN_16090); nitrogenase molybdenum-iron protein beta chain: nifK (DSLASN_16050).
Nitrogen <=> Ammonia. 12 Reduced ferredoxin + 12 H+ + Nitrogen + 40 ATP + 40 H2O <=> 12 Oxidized ferredoxin + 3 Hydrogen + 2 Ammonia + 40 ADP + 40 Orthophosphate (R12084, EC 1.18.6.2). Catalysed by vanadium-dependent nitrogenase beta chain: DSLASN_18020.
Hydroxylamine <=> Nitrite. Hydroxylamine + H2O + 4 Ferricytochrome c <=> Nitrite + 4 Ferrocytochrome c + 5 H+ (R10164, EC 1.7.2.6). Catalysed by hydroxylamine dehydrogenase: DSLASN_29050.
Acetyl-CoA <=> 5-Methyl-5,6,7,8-tetrahydromethanopterin. Acetyl-CoA + 5,6,7,8-Tetrahydromethanopterin <=> CoA + 5-Methyl-5,6,7,8-tetrahydromethanopterin + CO (R09096). Catalysed by acetyl-CoA decarbonylase/synthase, CODH/ACS complex subunit delta: DSLASN_16740; acetyl-CoA decarbonylase/synthase, CODH/ACS complex subunit gamma: DSLASN_16770.
Cadaverine <=> 5-Aminopentanal. Cadaverine + 2-Oxoglutarate <=> 5-Aminopentanal + L-Glutamate (R12214, EC 2.6.1.82). Catalysed by putrescine aminotransferase: DSLASN_34000.
Thiamin monophosphate <=> Thiamine. Thiamin monophosphate + H2O <=> Thiamine + Orthophosphate (R02135, EC 3.1.3.1, 3.1.3.100). Catalysed by alkaline phosphatase: DSLASN_11810; ribosome biogenesis GTPase / thiamine phosphate phosphatase: rsgA (DSLASN_28750), yloQ (DSLASN_38860).
(S)-Malate <=> Glyoxylate. (S)-Malate + CoA <=> Acetyl-CoA + H2O + Glyoxylate (R00472, EC 2.3.3.9). Catalysed by malate synthase: glcB (DSLASN_07870).
S-Adenosyl-L-homocysteine <=> S-Ribosyl-L-homocysteine. S-Adenosyl-L-homocysteine + H2O <=> S-Ribosyl-L-homocysteine + Adenine (R00194, EC 3.2.2.9). Catalysed by adenosylhomocysteine nucleosidase: mtnN.
7,8-Dihydroneopterin 3'-triphosphate <=> 6-Pyruvoyltetrahydropterin. 7,8-Dihydroneopterin 3'-triphosphate <=> 6-Pyruvoyltetrahydropterin + Triphosphate (R04286, EC 4.2.3.12). Catalysed by 6-pyruvoyltetrahydropterin/6-carboxytetrahydropterin synthase: DSLASN_09490, queD.
3'-Demethylstaurosporine <=> Staurosporine. S-Adenosyl-L-methionine + 3'-Demethylstaurosporine <=> S-Adenosyl-L-homocysteine + Staurosporine (R05757, EC 2.1.1.139). Catalysed by O-methyltransferase StaMB: DSLASN_18360.
Ammonia <=> L-Glutamine. ATP + L-Glutamate + Ammonia <=> ADP + Orthophosphate + L-Glutamine (R00253, EC 6.3.1.2). Catalysed by glutamine synthetase: DSLASN_31750, glnN (DSLASN_38900).
(2R)-3-Sulfolactate <=> 3-Sulfopyruvate. (2R)-3-Sulfolactate + NAD+ <=> 3-Sulfopyruvate + NADH + H+ (R07136, EC 1.1.1.37). Catalysed by malate dehydrogenase: mdh.
L-Arginine <=> L-Ornithine + Urea. L-Arginine + H2O <=> L-Ornithine + Urea (R00551, EC 3.5.3.1). Catalysed by arginase: DSLASN_33060.
D-Glyceraldehyde <=> D-Glycerate. D-Glyceraldehyde + H2O + Oxidized ferredoxin <=> D-Glycerate + H+ + Reduced ferredoxin (R08571, EC 1.2.7.5). Catalysed by aldehyde:ferredoxin oxidoreductase: aorA (DSLASN_04660), aor (DSLASN_26840), DSLASN_42670, DSLASN_45620.
Propanoyl-CoA <=> Propenoyl-CoA. Electron-transferring flavoprotein + Propanoyl-CoA <=> Reduced electron-transferring flavoprotein + Propenoyl-CoA (R04432, EC 1.3.8.1). Catalysed by butyryl-CoA dehydrogenase: DSLASN_35380, DSLASN_36690.
3-Oxopropanoate <=> Acetyl-CoA. 3-Oxopropanoate + CoA + NAD+ <=> Acetyl-CoA + CO2 + NADH + H+ (R00705, EC 1.2.1.18, 1.2.1.27). Catalysed by malonate-semialdehyde dehydrogenase (acetylating) / methylmalonate-semialdehyde dehydrogenase: DSLASN_20910.
3-Oxopropanoate <=> Acetyl-CoA. 3-Oxopropanoate + CoA + NADP+ <=> Acetyl-CoA + CO2 + NADPH + H+ (R00706, EC 1.2.1.18). Catalysed by malonate-semialdehyde dehydrogenase (acetylating) / methylmalonate-semialdehyde dehydrogenase: DSLASN_20910.
N-Acylsphingosine <=> Sphingosine. N-Acylsphingosine + H2O <=> Fatty acid + Sphingosine (R01494, EC 3.5.1.23). Catalysed by neutral ceramidase: DSLASN_31890.
L-Ribulose 5-phosphate <=> D-Xylulose 5-phosphate (R05850, EC 5.1.3.4). Catalysed by L-ribulose-5-phosphate 4-epimerase: araD (DSLASN_42660).
Methylamine <=> 2-(Methylthio)ethanesulfonate. Methylamine + Coenzyme M <=> Ammonia + 2-(Methylthio)ethanesulfonate (R09998, EC 2.1.1.248). Catalysed by methylamine---corrinoid protein Co-methyltransferase: DSLASN_08540.
L-Serine <=> Pyruvate. L-Serine <=> Pyruvate + Ammonia (R00220, EC 4.3.1.17). Catalysed by L-serine dehydratase: DSLASN_09670, DSLASN_24280.
8-Amino-7-(carboxyamino)nonanoate <=> Dethiobiotin. 8-Amino-7-(carboxyamino)nonanoate + ATP <=> Dethiobiotin + ADP + Orthophosphate (R12934, EC 6.3.3.3). Catalysed by dethiobiotin synthetase: bioD.
UDP-2-acetamido-2-deoxy-alpha-D-ribo-hex-3-uluronate <=> UDP-2-acetamido-3-amino-2,3-dideoxy-alpha-D-glucuronate. UDP-2-acetamido-2-deoxy-alpha-D-ribo-hex-3-uluronate + L-Glutamate <=> UDP-2-acetamido-3-amino-2,3-dideoxy-alpha-D-glucuronate + 2-Oxoglutarate (R10141, EC 2.6.1.98). Catalysed by UDP-2-acetamido-2-deoxy-ribo-hexuluronate aminotransferase: wlbC (DSLASN_16650).
Decaprenol phosphate + UDP-N-acetyl-D-glucosamine <=> GlcNAc-pyrophosphoryldecaprenol. UDP-N-acetyl-D-glucosamine + Decaprenol phosphate <=> UMP + GlcNAc-pyrophosphoryldecaprenol (R12075, EC 2.7.8.35). Catalysed by UDP-GlcNAc:undecaprenyl-phosphate/decaprenyl-phosphate GlcNAc-1-phosphate transferase: DSLASN_12340.
1D-myo-Inositol 3-phosphate <=> myo-Inositol. 1D-myo-Inositol 3-phosphate + H2O <=> myo-Inositol + Orthophosphate (R01187, EC 3.1.3.25). Catalysed by myo-inositol-1(or 4)-monophosphatase: suhB (DSLASN_00060).
L-Arginine <=> Agmatine. L-Arginine <=> Agmatine + CO2 (R00566, EC 4.1.1.19). Catalysed by arginine decarboxylase: speA (DSLASN_30050).
gamma-Glutamyl-gamma-aminobutyraldehyde <=> 4-(L-gamma-Glutamylamino)butanoate. gamma-Glutamyl-gamma-aminobutyraldehyde + NAD+ + H2O <=> 4-(L-gamma-Glutamylamino)butanoate + NADH + H+ (R07417, EC 1.2.1.99). Catalysed by 4-(gamma-glutamylamino)butanal dehydrogenase: dhaL (DSLASN_24290).
gamma-Glutamyl-gamma-aminobutyraldehyde <=> 4-(L-gamma-Glutamylamino)butanoate. gamma-Glutamyl-gamma-aminobutyraldehyde + NADP+ + H2O <=> 4-(L-gamma-Glutamylamino)butanoate + NADPH + H+ (R07418, EC 1.2.1.99). Catalysed by 4-(gamma-glutamylamino)butanal dehydrogenase: dhaL.
Adenylyl sulfate <=> 3'-Phosphoadenylyl sulfate. ATP + Adenylyl sulfate <=> ADP + 3'-Phosphoadenylyl sulfate (R00509, EC 2.7.1.25). Catalysed by adenylylsulfate kinase: cysC (DSLASN_47330).
Benzoyl-CoA <=> Cyclohexa-1,5-diene-1-carbonyl-CoA. Benzoyl-CoA + Reduced ferredoxin + 2 ATP + 2 H2O <=> Cyclohexa-1,5-diene-1-carbonyl-CoA + Oxidized ferredoxin + 2 Orthophosphate + 2 ADP (R02451, EC 1.3.7.8). Catalysed by benzoyl-CoA reductase subunit B: DSLASN_23180.
UDP-alpha-D-galactose <=> UDP-glucose. UDP-glucose <=> UDP-alpha-D-galactose (R00291, EC 5.1.3.2). Catalysed by UDP-glucose 4-epimerase: galE-1 (DSLASN_15720).
sn-Glycerol 3-phosphate <=> 1-Acyl-sn-glycerol 3-phosphate. sn-Glycerol 3-phosphate + Acyl-CoA <=> 1-Acyl-sn-glycerol 3-phosphate + CoA (R00851, EC 2.3.1.15). Catalysed by glycerol-3-phosphate O-acyltransferase: plsB (DSLASN_49000).
1-Acyl-sn-glycerol 3-phosphate <=> Phosphatidate. Phosphatidate + CoA <=> 1-Acyl-sn-glycerol 3-phosphate + Acyl-CoA (R02241, EC 2.3.1.51). Catalysed by 1-acyl-sn-glycerol-3-phosphate acyltransferase: DSLASN_39720, DSLASN_40400.
(S)-1-Pyrroline-5-carboxylate <=> L-Proline. L-Proline + NAD+ <=> (S)-1-Pyrroline-5-carboxylate + NADH + H+ (R01248, EC 1.5.1.2). Catalysed by pyrroline-5-carboxylate reductase: proC.
N-Acetylmuramic acid 6-phosphate <=> N-Acetylmuramate. N-Acetylmuramic acid 6-phosphate + H2O <=> N-Acetylmuramate + Orthophosphate (R11785, EC 3.1.3.105). Catalysed by N-acetyl-D-muramate 6-phosphate phosphatase: DSLASN_26940.
Prephenate <=> Phenylpyruvate. Prephenate <=> Phenylpyruvate + H2O + CO2 (R01373, EC 4.2.1.51). Catalysed by chorismate mutase / prephenate dehydratase: DSLASN_18960.
Phenylpyruvate <=> L-Phenylalanine. L-Phenylalanine + 2-Oxoglutarate <=> Phenylpyruvate + L-Glutamate (R00694, EC 2.6.1.1, 2.6.1.9). Catalysed by aspartate aminotransferase: aspB_1; histidinol-phosphate aminotransferase: hisC; aspartate aminotransferase: DSLASN_36350.
alpha-D-Glucose 6-phosphate <=> D-Glucose 1-phosphate. D-Glucose 1-phosphate <=> alpha-D-Glucose 6-phosphate (R00959, EC 5.4.2.2). Catalysed by phosphomannomutase / phosphoglucomutase: DSLASN_38600.
L-Ornithine <=> D-Ornithine (R00672, EC 5.1.1.10). Catalysed by amino-acid racemase: ygeA.
L-Arogenate <=> L-Phenylalanine. L-Arogenate <=> L-Phenylalanine + H2O + CO2 (R00691, EC 4.2.1.51). Catalysed by chorismate mutase / prephenate dehydratase: DSLASN_18960.
CO <=> Acetyl-CoA. Acetyl-CoA + Tetrahydrosarcinapterin <=> CoA + 5-Methyl-H4SPT + CO (R10219). Catalysed by acetyl-CoA decarbonylase/synthase, CODH/ACS complex subunit delta: DSLASN_16740; acetyl-CoA decarbonylase/synthase, CODH/ACS complex subunit gamma: DSLASN_16770.
Nitrite <=> Ammonia. Ammonia + 2 H2O + 6 Ferricytochrome c <=> Nitrite + 6 Ferrocytochrome c + 6 H+ (R05712, EC 1.7.2.2). Catalysed by nitrite reductase (cytochrome c-552): nrfA (DSLASN_07700); cytochrome c nitrite reductase small subunit: DSLASN_07710.
GDP-4-dehydro-6-deoxy-D-mannose <=> GDP-L-fucose. GDP-L-fucose + NADP+ <=> GDP-4-dehydro-6-deoxy-D-mannose + NADPH + H+ (R05692, EC 1.1.1.271). Catalysed by GDP-L-fucose synthase: fcl (DSLASN_21190).
UDP-N-acetyl-alpha-D-glucosamine <=> UDP-N-acetyl-D-mannosamine (R00420, EC 5.1.3.14). Catalysed by UDP-N-acetylglucosamine 2-epimerase (non-hydrolysing): DSLASN_02920, DSLASN_03030.
Hexadecanoic acid <=> Palmitoyl-CoA. ATP + Hexadecanoic acid + CoA <=> AMP + Palmitoyl-CoA + Diphosphate (R01280, EC 6.2.1.3). Catalysed by long-chain-fatty-acid---CoA ligase: DSLASN_00120, fadD (DSLASN_18890), lcfA (DSLASN_18900), DSLASN_26500, DSLASN_32860, DSLASN_43120.
Ubiquinone + NADH + H+ => Ubiquinol + NAD+. Ubiquinone + NADH + H+ + 4 H+ <=> Ubiquinol + NAD+ + 4 H+ (R11945, EC 7.1.1.2). Catalysed by NADH-quinone oxidoreductase subunit B: DSLASN_44420; NADH-quinone oxidoreductase subunit D: nuoD (DSLASN_44440); NADH-quinone oxidoreductase subunit E: DSLASN_08700, DSLASN_10690; NADH-quinone oxidoreductase subunit F: DSLASN_08710; NADH-quinone oxidoreductase subunit H: nuoH (DSLASN_44450); NADH-quinone oxidoreductase subunit I: DSLASN_44460; NADH-quinone oxidoreductase subunit J: DSLASN_44470; NADH-quinone oxidoreductase subunit K: nuoK (DSLASN_44480); NADH-quinone oxidoreductase subunit M: DSLASN_44520; NADH-quinone oxidoreductase subunit N: nuoN-1 (DSLASN_44530); NAD(P)H-quinone oxidoreductase subunit 3: nuoA (DSLASN_44410).
D-Ribose 5-phosphate <=> 5-Phospho-alpha-D-ribose 1-diphosphate. ATP + D-Ribose 5-phosphate <=> AMP + 5-Phospho-alpha-D-ribose 1-diphosphate (R01049, EC 2.7.6.1). Catalysed by ribose-phosphate pyrophosphokinase: prsA (DSLASN_44350).
2-Oxoadipate <=> Glutaryl-CoA. 2-Oxoadipate + CoA + NAD+ <=> Glutaryl-CoA + CO2 + NADH + H+ (R01933, EC 1.2.1.-). Catalysed by dihydrolipoyl dehydrogenase: DSLASN_21580.
Malonyl-[acyl-carrier protein] + Hexadecanoyl-[acp] <=> 3-Oxostearoyl-[acp]. Hexadecanoyl-[acp] + Malonyl-[acyl-carrier protein] <=> 3-Oxostearoyl-[acp] + Acyl-carrier protein + CO2 (R07762, EC 2.3.1.179). Catalysed by 3-oxoacyl-[acyl-carrier-protein] synthase II: DSLASN_29460.
3-Oxostearoyl-[acp] <=> (3R)-3-Hydroxyoctadecanoyl-[acyl-carrier protein]. 3-Oxostearoyl-[acp] + NADPH + H+ <=> (3R)-3-Hydroxyoctadecanoyl-[acyl-carrier protein] + NADP+ (R07763, EC 1.1.1.100). Catalysed by 3-oxoacyl-[acyl-carrier protein] reductase: DSLASN_29480, fabG_1, DSLASN_36490.
(3R)-3-Hydroxyoctadecanoyl-[acyl-carrier protein] <=> (2E)-Octadecenoyl-[acp]. (3R)-3-Hydroxyoctadecanoyl-[acyl-carrier protein] <=> (2E)-Octadecenoyl-[acp] + H2O (R07764, EC 2.3.1.-, 4.2.1.-). Catalysed by 3-hydroxyacyl-[acyl-carrier-protein] dehydratase: DSLASN_29490.
(2E)-Octadecenoyl-[acp] <=> Octadecanoyl-[acyl-carrier protein]. (2E)-Octadecenoyl-[acp] + NADH + H+ <=> Octadecanoyl-[acyl-carrier protein] + NAD+ (R07765, EC 1.3.1.9). Catalysed by enoyl-[acyl-carrier protein] reductase I: fabI, DSLASN_33600.
Octanoic acid <=> [Lipoyl-carrier protein E2]-N6-octanoyl-L-lysine. ATP + Octanoic acid + Lipoyl-carrier protein E2 <=> [Lipoyl-carrier protein E2]-N6-octanoyl-L-lysine + AMP + Diphosphate (R12429, EC 6.3.1.20). Catalysed by lipoate---protein ligase: DSLASN_13920, DSLASN_13960.
Retinol <=> Retinal. Retinol + NAD+ <=> Retinal + NADH + H+ (R02124, EC 1.1.1.1). Catalysed by alcohol dehydrogenase: dhaT_1 (DSLASN_04640), dhaT_2 (DSLASN_04650), DSLASN_22740.
CoA <=> Acyl-carrier protein. CoA + Apo-[acyl-carrier protein] <=> Adenosine 3',5'-bisphosphate + Acyl-carrier protein (R01625, EC 2.7.8.-). Catalysed by 4'-phosphopantetheinyl transferase: DSLASN_43730.
Pantetheine 4'-phosphate <=> Dephospho-CoA. Dephospho-CoA + H2O <=> Pantetheine 4'-phosphate + AMP (R03036, EC 3.6.1.9). Catalysed by nucleoside triphosphate diphosphatase: DSLASN_39610.
Butanoyl-CoA <=> Acetoacetyl-CoA. Butanoyl-CoA + Acetoacetate <=> Butanoic acid + Acetoacetyl-CoA (R01365, EC 2.8.3.9). Catalysed by acetate CoA/acetoacetate CoA-transferase alpha subunit: atoD.1_1 (DSLASN_17200), atoD.1_2 (DSLASN_49470); acetate CoA/acetoacetate CoA-transferase beta subunit: scoB_1 (DSLASN_17190), scoB_2 (DSLASN_49480).
Acetoacetyl-CoA <=> Acetoacetate. Acetoacetyl-CoA + Acetate <=> Acetoacetate + Acetyl-CoA (R01359, EC 2.8.3.8). Catalysed by acetate CoA/acetoacetate CoA-transferase alpha subunit: atoD.1_1, atoD.1_2; acetate CoA/acetoacetate CoA-transferase beta subunit: scoB_1, scoB_2.
Acetoacetyl-CoA <=> (S)-3-Hydroxybutanoyl-CoA. (S)-3-Hydroxybutanoyl-CoA + NADP+ <=> Acetoacetyl-CoA + NADPH + H+ (R01976, EC 1.1.1.157). Catalysed by 3-hydroxybutyryl-CoA dehydrogenase: hbd_1, hbd_2, DSLASN_34340.
(S)-3-Hydroxybutanoyl-CoA <=> (R)-3-Hydroxybutanoyl-CoA (R03276, EC 5.1.2.3). Catalysed by 3-hydroxyacyl-CoA dehydrogenase / enoyl-CoA hydratase / 3-hydroxybutyryl-CoA epimerase: fadJ_1, fadJ_2.
(R)-3-Hydroxybutanoyl-CoA <=> Poly-beta-hydroxybutyrate. n (R)-3-Hydroxybutanoyl-CoA <=> Poly-beta-hydroxybutyrate + n CoA (R04254, EC 2.3.1.304). Catalysed by poly[(R)-3-hydroxyalkanoate] polymerase subunit PhaC: phbC_1 (DSLASN_04810), phbC1 (DSLASN_29300), DSLASN_37270, DSLASN_38780, phbC_2 (DSLASN_41660); poly[(R)-3-hydroxyalkanoate] polymerase subunit PhaE: DSLASN_04800.
3-Oxopropanoate <=> beta-Alanine. beta-Alanine + 2-Oxoglutarate <=> 3-Oxopropanoate + L-Glutamate (R00908, EC 2.6.1.55). Catalysed by taurine---2-oxoglutarate transaminase: DSLASN_20920.
Propanoyl-CoA <=> Propanoyl phosphate. Propanoyl-CoA + Orthophosphate <=> Propanoyl phosphate + CoA (R00921, EC 2.3.1.8). Catalysed by phosphate acetyltransferase: pta_1, pta_2.
Propanoyl-CoA <=> 2-Methylacetoacetyl-CoA. Propanoyl-CoA + Acetyl-CoA <=> CoA + 2-Methylacetoacetyl-CoA (R00927, EC 2.3.1.16). Catalysed by acetyl-CoA acyltransferase: hadHB_1, hadHB_2, DSLASN_18610, DSLASN_34500.
Fumarate <=> L-Aspartate. L-Aspartate <=> Fumarate + Ammonia (R00490, EC 4.3.1.1). Catalysed by aspartate ammonia-lyase: aspA (DSLASN_44760).
L-Glutamate <=> L-Glutamine. L-Glutamine + H2O <=> L-Glutamate + Ammonia (R00256, EC 6.3.5.5). Catalysed by carbamoyl-phosphate synthase large subunit: carB; carbamoyl-phosphate synthase small subunit: carA.
L-Glutamate <=> D-Glutamate (R00260, EC 5.1.1.3). Catalysed by glutamate racemase: murI (DSLASN_27530).
2-Oxoglutarate <=> L-Glutamate. 2 L-Glutamate + NADP+ <=> L-Glutamine + 2-Oxoglutarate + NADPH + H+ (R00114, EC 1.4.1.13). Catalysed by glutamate synthase (NADPH) large chain: DSLASN_37630; glutamate synthase (NADPH) small chain: DSLASN_32350.
L-Glutamate <=> (S)-1-Pyrroline-5-carboxylate. (S)-1-Pyrroline-5-carboxylate + NAD+ + 2 H2O <=> L-Glutamate + NADH + H+ (R00707, EC 1.2.1.88). Catalysed by RHH-type transcriptional regulator, proline utilization regulon repressor / proline dehydrogenase / delta 1-pyrroline-5-carboxylate dehydrogenase: putA.
2-Oxoglutarate <=> L-Glutamate. L-Glutamate + NAD+ + H2O <=> 2-Oxoglutarate + Ammonia + NADH + H+ (R00243, EC 1.4.1.3). Catalysed by glutamate dehydrogenase (NAD(P)+): DSLASN_19170.
(4R)-4-Hydroxy-2-oxoglutarate <=> L-erythro-4-Hydroxyglutamate. L-erythro-4-Hydroxyglutamate + 2-Oxoglutarate <=> (4R)-4-Hydroxy-2-oxoglutarate + L-Glutamate (R05052, EC 2.6.1.1). Catalysed by aspartate aminotransferase: aspB_1; aspartate aminotransferase: DSLASN_36350.
L-erythro-4-Hydroxyglutamate <=> L-1-Pyrroline-3-hydroxy-5-carboxylate. L-1-Pyrroline-3-hydroxy-5-carboxylate + NAD+ + 2 H2O <=> L-erythro-4-Hydroxyglutamate + NADH + H+ (R04444, EC 1.2.1.88). Catalysed by RHH-type transcriptional regulator, proline utilization regulon repressor / proline dehydrogenase / delta 1-pyrroline-5-carboxylate dehydrogenase: putA.
L-erythro-4-Hydroxyglutamate <=> L-1-Pyrroline-3-hydroxy-5-carboxylate. L-1-Pyrroline-3-hydroxy-5-carboxylate + NADP+ + 2 H2O <=> L-erythro-4-Hydroxyglutamate + NADPH + H+ (R04445, EC 1.2.1.88). Catalysed by RHH-type transcriptional regulator, proline utilization regulon repressor / proline dehydrogenase / delta 1-pyrroline-5-carboxylate dehydrogenase: putA.
L-erythro-4-Hydroxyglutamate <=> L-4-Hydroxyglutamate semialdehyde. L-erythro-4-Hydroxyglutamate + NADH + H+ <=> L-4-Hydroxyglutamate semialdehyde + NAD+ + H2O (R05051, EC 1.2.1.88). Catalysed by RHH-type transcriptional regulator, proline utilization regulon repressor / proline dehydrogenase / delta 1-pyrroline-5-carboxylate dehydrogenase: putA.
Glyoxylate <=> Glycolate. Glycolate + Acceptor <=> Glyoxylate + Reduced acceptor (R00476, EC 1.1.99.14). Catalysed by glycolate dehydrogenase FAD-linked subunit: glcD-1, DSLASN_13900, glcD; glycolate dehydrogenase iron-sulfur subunit: DSLASN_00180, DSLASN_37200.
Glycine <=> L-2-Amino-3-oxobutanoic acid. Acetyl-CoA + Glycine <=> CoA + L-2-Amino-3-oxobutanoic acid (R00371, EC 2.3.1.29). Catalysed by glycine C-acetyltransferase: kbl (DSLASN_49260).
Glycine <=> L-Threonine. L-Threonine <=> Glycine + Acetaldehyde (R00751, EC 4.1.2.48). Catalysed by threonine aldolase: ltaE (DSLASN_33370).
L-Threonine <=> L-2-Amino-3-oxobutanoic acid. L-Threonine + NAD+ <=> L-2-Amino-3-oxobutanoic acid + NADH + H+ (R01465, EC 1.1.1.103). Catalysed by threonine 3-dehydrogenase: tdh (DSLASN_49270).
Ammonia <=> Hydroxylamine. Ammonia + NAD+ + H2O <=> Hydroxylamine + NADH + H+ (R00143, EC 1.7.99.1). Catalysed by hydroxylamine reductase: DSLASN_29030, DSLASN_32950.
L-Aspartate <=> D-Aspartate (R00491, EC 5.1.1.13). Catalysed by aspartate racemase: DSLASN_16920, DSLASN_21680.
Acetate <=> Acetyl-CoA. ATP + Acetate + CoA <=> ADP + Acetyl-CoA + Orthophosphate (R00229, EC 6.2.1.13). Catalysed by acetate---CoA ligase (ADP-forming): DSLASN_14800, DSLASN_15200, DSLASN_16490.
(S)-Lactate <=> Lactoyl-CoA. Lactoyl-CoA + Propanoate <=> (S)-Lactate + Propanoyl-CoA (R01449, EC 2.8.3.1). Catalysed by propionate CoA-transferase: DSLASN_14450, DSLASN_33460, DSLASN_33790.
(S)-Lactate <=> (R)-Lactate (R01450, EC 5.1.2.1). Catalysed by lactate racemase: DSLASN_48220.
Acetyl phosphate <=> Acetate. Acetyl phosphate + H2O <=> Acetate + Orthophosphate (R00317, EC 3.6.1.7). Catalysed by acylphosphatase: DSLASN_06570.
Pyruvate <=> (R)-Lactate. (R)-Lactate + Acceptor <=> Pyruvate + Reduced acceptor (R00297, EC 1.1.99.6). Catalysed by D-lactate dehydrogenase: DSLASN_12530.
Pyruvate <=> L-Cysteine. L-Cysteine + H2O <=> Hydrogen sulfide + Pyruvate + Ammonia (R00782, EC 4.4.1.13). Catalysed by cysteine-S-conjugate beta-lyase: DSLASN_42230.
L-Cystine <=> Thiocysteine. L-Cystine + H2O <=> Pyruvate + Ammonia + Thiocysteine (R02408, EC 4.4.1.13). Catalysed by cysteine-S-conjugate beta-lyase: DSLASN_42230.
L-Cysteate <=> 3-Sulfopyruvate. L-Cysteate + 2-Oxoglutarate <=> 3-Sulfopyruvate + L-Glutamate (R02433, EC 2.6.1.1). Catalysed by aspartate aminotransferase: aspB_1; aspartate aminotransferase: DSLASN_36350.
